Cardiolipin Biosynthesis CL(16:0/18:2(9Z,12Z)/20:3(8Z,11Z,14Z)/20:3(8Z,11Z,14Z)) (SMP0083788, PW084806)

Organism: Caenorhabditis elegans
Category: Metabolite Pathway / Metabolic

Summary:
Cardiolipin (CL) is an important component of the inner mitochondrial membrane where it constitutes about 20% of the total lipid composition. It is essential for the optimal function of numerous enzymes that are involved in mitochondrial energy metabolism (Wikipedia). Cardiolipin biosynthesis occurs mainly in the mitochondria, but there also exists an alternative synthesis route for CDP-diacylglycerol that takes place in the endoplasmic reticulum. This second route may supplement this pathway. All membrane-localized enzymes are coloured dark green in the image. First, dihydroxyacetone phosphate (or glycerone phosphate) from glycolysis is used by the cytosolic enzyme glycerol-3-phosphate dehydrogenase [NAD(+)] to synthesize sn-glycerol 3-phosphate. Second, the mitochondrial outer membrane enzyme glycerol-3-phosphate acyltransferase esterifies an acyl-group to the sn-1 position of sn-glycerol 3-phosphate to form 1-acyl-sn-glycerol 3-phosphate (lysophosphatidic acid or LPA). Third, the enzyme 1-acyl-sn-glycerol-3-phosphate acyltransferase converts LPA into phosphatidic acid (PA or 1,2-diacyl-sn-glycerol 3-phosphate) by esterifying an acyl-group to the sn-2 position of the glycerol backbone. PA is then transferred to the inner mitochondrial membrane to continue cardiolipin synthesis. Fourth, magnesium-dependent phosphatidate cytidylyltransferase catalyzes the conversion of PA into CDP-diacylglycerol. Fifth, CDP-diacylglycerol--glycerol-3-phosphate 3-phosphatidyltransferase synthesizes phosphatidylglycerophosphate (PGP). Sixth, phosphatidylglycerophosphatase and protein-tyrosine phosphatase dephosphorylates PGP to form phosphatidylglycerol (PG). Last, cardiolipin synthase catalyzes the synthesis of cardiolipin by transferring a phosphatidyl group from a second CDP-diacylglycerol to PG.

Proteins:
Probable glycerol-3-phosphate dehydrogenase 2 (gpdh-2, P34517); Probable cardiolipin synthase (CMP-forming) (crls-1, O01916); Uncharacterized protein (F13D11.3, Q19388); CDP-diacylglycerol--glycerol-3-phosphate 3-phosphatidyltransferase (pgs-1, Q9BL79); Phosphatidate cytidylyltransferase (cdgs-1, P53439); Putative 1-acyl-sn-glycerol-3-phosphate acyltransferase acl-1 (acl-1, Q93841); Probable glycerol-3-phosphate acyltransferase, mitochondrial (acl-6, Q22949)

Metabolites:
CDP-DG(16:0/18:2(9Z,12Z)); CDP-DG(20:3(8Z,11Z,14Z)/20:3(8Z,11Z,14Z)); CL(16:0/18:2(9Z,12Z)/20:3(8Z,11Z,14Z)/20:3(8Z,11Z,14Z)); Coenzyme A; Cytidine monophosphate; Cytidine triphosphate; Dihydroxyacetone phosphate; Glycerol 3-phosphate; Hydrogen Ion; LPA(16:0/0:0); Linoleoyl-CoA; NAD; NADH; PA(16:0/18:2(9Z,12Z)); PG(16:0/18:2(9Z,12Z)); PGP(16:0/18:2(9Z,12Z)); Palmityl-CoA; Phosphate; Pyrophosphate; Water

Reactions:
1. NADH + Dihydroxyacetone phosphate + Hydrogen Ion => NAD + Glycerol 3-phosphate; catalyst: Glycerol-3-phosphate dehydrogenase [NAD(+)], cytoplasmic (gpdh-2)
2. Palmityl-CoA + Glycerol 3-phosphate => Coenzyme A + LPA(16:0/0:0); catalyst: Probable glycerol-3-phosphate acyltransferase, mitochondrial (acl-6)
3. Linoleoyl-CoA + LPA(16:0/0:0) => Coenzyme A + PA(16:0/18:2(9Z,12Z)); catalyst: Putative 1-acyl-sn-glycerol-3-phosphate acyltransferase acl-1 (acl-1)
4. Transport: PA(16:0/18:2(9Z,12Z)) [Mitochondrial Outer Membrane] => PA(16:0/18:2(9Z,12Z)) [Mitochondrial Inner Membrane]
5. Cytidine triphosphate + PA(16:0/18:2(9Z,12Z)) => CDP-DG(16:0/18:2(9Z,12Z)) + Pyrophosphate; catalyst: Phosphatidate cytidylyltransferase (cdgs-1); EC 2.7.7.41
6. CDP-DG(16:0/18:2(9Z,12Z)) + Glycerol 3-phosphate => Cytidine monophosphate + PGP(16:0/18:2(9Z,12Z)); catalyst: CDP-diacylglycerol--glycerol-3-phosphate 3-phosphatidyltransferase (pgs-1); EC 2.7.8.5
7. Water + PGP(16:0/18:2(9Z,12Z)) => PG(16:0/18:2(9Z,12Z)) + Phosphate; catalyst: Uncharacterized protein (F13D11.3)
8. PG(16:0/18:2(9Z,12Z)) + CDP-DG(20:3(8Z,11Z,14Z)/20:3(8Z,11Z,14Z)) => Cytidine monophosphate + CL(16:0/18:2(9Z,12Z)/20:3(8Z,11Z,14Z)/20:3(8Z,11Z,14Z)); catalyst: Probable cardiolipin synthase (CMP-forming) (crls-1)

Linked pathways:
Glycolysis via Dihydroxyacetone phosphate

References:
PMID 22409430, PMID 28978773, PMID 26121959, PMID 7906398, PMID 9851916, PMID 24449268